One subsystem of AGORA2 Escherichia coli O103H25 str CVM9340, a genome-scale metabolic model of Escherichia coli O103H25 str CVM9340, version 2.01: 3 reactions and 2 genes.

- 6,7-dihydrobiopterin + H+ + NADH → NAD+ + 5,6,7,8-tetrahydrobiopterin in the cytosol. 6, 7-Dihydropteridine Reductase (EC 1.5.1.34), encoded by BD78_RS05575.
- GTP + H2O → 7,8-dihydroneopterin 3-triphosphate(4-) + Formate + H+ in the cytosol. GTP Cyclohydrolase I (EC 3.5.4.16), encoded by 1165940.3.677_1.peg.
- 6,7-dihydrobiopterin + H+ + NADPH → NADP+ + 5,6,7,8-tetrahydrobiopterin in the cytosol. NADPH:6, 7-Dihydropteridine Oxidoreductase Ec:1.5.1.34, encoded by BD78_RS05575.

Subsystem: Tetrahydrobiopterin metabolism